Pathway: Sulfur cycle - Candidatus Reidiella endopervernicosa
KEGG pathway rev01320
Organism: Candidatus Reidiella endopervernicosa (Prokaryotes > Bacteria > other Gammaproteobacteria > Reidiella)
The steps and any description are KEGG's general ones. This genome's genes are matched to them by orthology.
Class: Pathway map

Dissimilatory sulfate reduction, sulfate => H2S (module M00596, complete in this genome)
1) Sulfate => Adenylyl sulfate. ATP + Sulfate <=> Diphosphate + Adenylyl sulfate (R00529, EC 2.7.7.4). Catalysed by sulfate adenylyltransferase: sat (HUE57_00520).
2) Adenylyl sulfate => Sulfite. AMP + Sulfite + FAD <=> Adenylyl sulfate + FADH2 (R08553, EC 1.8.99.2). Catalysed by adenylylsulfate reductase, subunit A: HUE57_00495; adenylylsulfate reductase, subunit B: aprB (HUE57_00500).
3) Sulfite => Protein-trisulfide. Protein-trisulfide + NAD+ + 3 H2O <=> Protein dithiol + Sulfite + NADH + H+ (R00861, EC 1.8.1.22). Catalysed by dissimilatory sulfite reductase alpha subunit: dsrA (HUE57_11065); dissimilatory sulfite reductase beta subunit: dsrB (HUE57_11060); dissimilatory sulfite reductase flavoprotein subunit: HUE57_04710, HUE57_11025.
4) Protein-trisulfide => Hydrogen sulfide. Hydrogen sulfide + Protein dithiol + 2 p-Benzoquinone <=> Protein-trisulfide + 2 Hydroquinone (R13227, EC 1.8.5.10). Catalysed by [DsrC]-trisulfide reductase subunit M: HUE57_11035; [DsrC]-trisulfide reductase subunit K: HUE57_11030; [DsrC]-trisulfide reductase subunit J: HUE57_11020; [DsrC]-trisulfide reductase subunit O: HUE57_11015; [DsrC]-trisulfide reductase subunit P: nrfD (HUE57_11010).

Further reactions
  Adenylyl sulfate => 3'-Phosphoadenylyl sulfate. ATP + Adenylyl sulfate <=> ADP + 3'-Phosphoadenylyl sulfate (R00509, EC 2.7.1.25). Catalysed by adenylylsulfate kinase: cysC (HUE57_04105).
  Thiosulfate => Sulfate. Thiosulfate + 5 H2O + 8 Ferricytochrome c <=> 2 Sulfate + 8 Ferrocytochrome c + 10 H+ (R10151). Catalysed by L-cysteine S-thiosulfotransferase: soxA (HUE57_04655); L-cysteine S-thiosulfotransferase: soxX (HUE57_04670); S-sulfosulfanyl-L-cysteine sulfohydrolase: soxB (HUE57_04650); sulfur-oxidizing protein SoxY: soxY (HUE57_03275), soxY (HUE57_04665); sulfur-oxidizing protein SoxZ: soxZ (HUE57_03270), soxZ (HUE57_04660).
  Hydrogen sulfide => Sulfur. Hydrogen sulfide + 2 Ferricytochrome c <=> Sulfur + 2 Ferrocytochrome c + 2 H+ (R09499, EC 1.8.2.3). Catalysed by sulfide dehydrogenase [flavocytochrome c] flavoprotein chain: HUE57_05140, HUE57_13735; cytochrome subunit of sulfide dehydrogenase: HUE57_05135, HUE57_13730.

Modules complete in this genome
  Sulfur oxidation, SOX system, thiosulfate => sulfate (M00595)
  Dissimilatory sulfate reduction, sulfate => H2S (M00596)
  Sulfide oxidation, sulfide => sulfur (M00985)
